Protein formation in Mus musculus
Subsystem of Mus musculus (SchroederLabWSU/ecMMU1868-TPS), a genome-scale metabolic model of Mus musculus. It holds 1 reaction.

Boundary reactions, cytoplasm, leaves the system: protein.